One subsystem of Path2Models BMID000000141984, a genome-scale metabolic model of Mycobacterium tuberculosis KZN 4207: 1 reaction and 5 genes.
The model assigns no subsystems; reactions are grouped by the KEGG pathway of their KEGG reaction, so a group may be only a fragment of its pathway. Arrows are two-way because the pipeline did not curate directions.

1. dTDPglucose 4,6-hydro-lyase, EC 4.2.1.46
   H2O + dTDP-4-dehydro-6-deoxy-alpha-D-glucose <-> dTDP-alpha-D-glucose  (intracellular)
   Genes: TBSG_03534 or TBSG_03854 or MetaCyc_GH4Y_3576_MONOMER or MetaCyc_GH4Y_3580_MONOMER or MetaCyc_GH4Y_3902_MONOMER
   KEGG R06513

Genes: TBSG_03534, TBSG_03854, MetaCyc_GH4Y_3576_MONOMER, MetaCyc_GH4Y_3580_MONOMER, MetaCyc_GH4Y_3902_MONOMER

Subsystem: Biosynthesis of vancomycin group antibiotics